Inositol phosphate metabolism - Streptomyces malaysiensis subsp. malaysiensis CGMCC0516
KEGG pathway sauo00562
Organism: Streptomyces malaysiensis subsp. malaysiensis CGMCC0516 (Prokaryotes > Bacteria > Actinomycetota > Streptomyces)
Genes are placed on KEGG's reference pathway by orthology. The organism may not use every step.
Only part of this genome's gene assignments is listed here.
Class: Metabolism > Carbohydrate metabolism

Reactions:
* 1D-myo-Inositol 3-phosphate => myo-Inositol. 1D-myo-Inositol 3-phosphate + H2O <=> myo-Inositol + Orthophosphate (R01187, EC 3.1.3.25). Catalysed by myo-inositol-1(or 4)-monophosphatase: BV401_03565, BV401_06635, BV401_28955, BV401_32695.
* 1-Phosphatidyl-D-myo-inositol => Inositol 1-phosphate. 1-Phosphatidyl-D-myo-inositol + H2O <=> Inositol 1-phosphate + 1,2-Diacyl-sn-glycerol (R03332, EC 3.1.4.3, 4.6.1.13). Catalysed by phospholipase C: BV401_04350, BV401_18045; 1-phosphatidylinositol phosphodiesterase: BV401_33885.
* Inositol 1-phosphate => myo-Inositol. Inositol 1-phosphate + H2O <=> myo-Inositol + Orthophosphate (R01185, EC 3.1.3.25). Catalysed by myo-inositol-1(or 4)-monophosphatase: BV401_03565, BV401_06635, BV401_28955, BV401_32695.
* myo-Inositol <=> 2,4,6/3,5-Pentahydroxycyclohexanone. myo-Inositol + NAD+ <=> 2,4,6/3,5-Pentahydroxycyclohexanone + NADH + H+ (R01183, EC 1.1.1.18). Catalysed by myo-inositol 2-dehydrogenase / D-chiro-inositol 1-dehydrogenase: BV401_05735, BV401_17400.
* 2,4,6/3,5-Pentahydroxycyclohexanone <=> 3D-3,5/4-Trihydroxycyclohexane-1,2-dione. 2,4,6/3,5-Pentahydroxycyclohexanone <=> 3D-3,5/4-Trihydroxycyclohexane-1,2-dione + H2O (R02782, EC 4.2.1.44). Catalysed by inosose dehydratase: BV401_17395.
* 3D-3,5/4-Trihydroxycyclohexane-1,2-dione => 5-Deoxy-D-glucuronate. 3D-3,5/4-Trihydroxycyclohexane-1,2-dione + H2O <=> 5-Deoxy-D-glucuronate (R08603, EC 3.7.1.22). Catalysed by 3D-(3,5/4)-trihydroxycyclohexane-1,2-dione acylhydrolase (decyclizing): BV401_17360.
* 5-Deoxy-D-glucuronate <=> 2-Deoxy-5-keto-D-gluconic acid (R08503, EC 5.3.1.30). Catalysed by 5-deoxy-glucuronate isomerase: BV401_17365.
* 2-Deoxy-5-keto-D-gluconic acid => 2-Deoxy-5-keto-D-gluconic acid 6-phosphate. 2-Deoxy-5-keto-D-gluconic acid + ATP <=> 2-Deoxy-5-keto-D-gluconic acid 6-phosphate + ADP (R05661, EC 2.7.1.92). Catalysed by 5-dehydro-2-deoxygluconokinase: BV401_17375.
* 3-Oxopropanoate => Acetyl-CoA. 3-Oxopropanoate + CoA + NAD+ <=> Acetyl-CoA + CO2 + NADH + H+ (R00705, EC 1.2.1.18, 1.2.1.27). Catalysed by malonate-semialdehyde dehydrogenase (acetylating) / methylmalonate-semialdehyde dehydrogenase: BV401_17355.
* 3-Oxopropanoate => Acetyl-CoA. 3-Oxopropanoate + CoA + NADP+ <=> Acetyl-CoA + CO2 + NADPH + H+ (R00706, EC 1.2.1.18). Catalysed by malonate-semialdehyde dehydrogenase (acetylating) / methylmalonate-semialdehyde dehydrogenase: BV401_17355.
* Glycerone phosphate => D-Glyceraldehyde 3-phosphate. D-Glyceraldehyde 3-phosphate <=> Glycerone phosphate (R01015, EC 5.3.1.1). Catalysed by triosephosphate isomerase (TIM): BV401_12910, BV401_27730.
* myo-Inositol 4-phosphate => myo-Inositol. myo-Inositol 4-phosphate + H2O <=> myo-Inositol + Orthophosphate (R01186, EC 3.1.3.25). Catalysed by myo-inositol-1(or 4)-monophosphatase: BV401_03565, BV401_06635, BV401_28955, BV401_32695.
* D-Glucose 6-phosphate <=> 1D-myo-Inositol 3-phosphate (R07324, EC 5.5.1.4). Catalysed by myo-inositol-1-phosphate synthase: BV401_23000, BV401_34785.
* 1D-chiro-Inositol <=> 1-Keto-D-chiro-inositol. 1D-chiro-Inositol + NAD+ <=> 1-Keto-D-chiro-inositol + NADH + H+ (R09951, EC 1.1.1.369). Catalysed by myo-inositol 2-dehydrogenase / D-chiro-inositol 1-dehydrogenase: BV401_05735, BV401_17400.
